TrL1_transposed_filled_constrained (YahyaFarooqi/AntiGEM): Arginine and proline metabolism
Organism: Bacillus subtilis subsp. subtilis str. 168
10 reactions and 15 genes.
The model file names no subsystems; reactions are grouped by the subsystem or pathway that their identifiers have in BiGG, VMH, KEGG or MetaCyc, so a group may be only a fragment of its pathway.

reaction | equation | compartment | EC | gene rule | PMID
ACGK: Acetylglutamate kinase | N-Acetyl-L-glutamate + ATP => N-Acetyl-L-glutamyl 5-phosphate + ADP | cytosol | 2.7.2.8 | argB | -
AGPR: N-acetyl-g-glutamyl-phosphate reductase | N-Acetyl-L-glutamyl 5-phosphate + H+ + NADPH => N-Acetyl-L-glutamate 5-semialdehyde + NADP+ + Phosphate | cytosol | 1.2.1.38 | argC | -
ACOTA: Acetylornithine transaminase | N-Acetyl-L-glutamate 5-semialdehyde + L-Glutamate => N2-Acetyl-L-ornithine + 2-Oxoglutarate | cytosol | 2.6.1.11 | argD | -
ARGSS: Argininosuccinate synthase | L-Aspartate + ATP + L-Citrulline => AMP + N(omega)-(L-Arginino)succinate + H+ + Diphosphate | cytosol | 6.3.4.5 | argG | -
ARGSL: Argininosuccinate lyase | N(omega)-(L-Arginino)succinate => L-Arginine + Fumarate | cytosol | 4.3.2.1 | argH | -
CBPS: Carbamoyl-phosphate synthase (glutamine-hydrolysing) | 2 ATP + L-Glutamine + H2O + Bicarbonate => 2 ADP + Carbamoyl phosphate + L-Glutamate + 2 H+ + Phosphate | cytosol | 6.3.5.5 | (carA and carB) or (pyrAA and pyrAB) | -
GLU5K: Glutamate 5-kinase | ATP + L-Glutamate => ADP + L-Glutamate 5-phosphate | cytosol | 2.7.2.11 | proB or proJ | -
G5SD: Glutamate-5-semialdehyde dehydrogenase | L-Glutamate 5-phosphate + H+ + NADPH => L-Glutamate 5-semialdehyde + NADP+ + Phosphate | cytosol | 1.2.1.41 | proA | -
G5SADs: L-glutamate 5-semialdehyde dehydratase (spontaneous) | L-Glutamate 5-semialdehyde => 1-Pyrroline-5-carboxylate + H2O + H+ | cytosol | - | - | -
P5CR: Pyrroline-5-carboxylate reductase | 1-Pyrroline-5-carboxylate + 2 H+ + NADPH => NADP+ + L-Proline | cytosol | 1.5.1.2 | proCC or proH or proI | -

Genes: argB, argD, argH, argG, argC, carA, carB, pyrAA, pyrAB, proA, proB, proJ, proCC, proH, proI